pyridoxal 5'-phosphate salvage II (plants) in an organism or community that the file does not name
Subsystem of filtered-Reactions.tbl (DriesClose/Validation-PaRMMoSaHN), a genome-scale metabolic model of an organism or community that the file does not name. It holds 3 reactions and 1 gene.

- ATP + Pyridoxal => H+ + ADP + Pyridoxal phosphate in the cytosol. ATP:pyridoxal 5'-phosphotransferase (EC 2.7.1.35), encoded by KDHFCO_02410.
- ATP + Pyridoxol => H+ + ADP + Pyridoxine phosphate in the cytosol. ATP:pyridoxine 5'-phosphotransferase (EC 2.7.1.35), encoded by KDHFCO_02410.
- ATP + PM => H+ + ADP + Pyridoxamine phosphate in the cytosol. ATP:pyridoxal 5'-phosphotransferase (EC 2.7.1.35), encoded by KDHFCO_02410.